One subsystem of SRR9220114.asm1 (Gibbons-Lab/2021_microbiome_course_data), a genome-scale metabolic model of an organism or community that the file does not name: 5 reactions and 5 genes.
The model file names no subsystems; reactions are grouped by the subsystem or pathway that their identifiers have in BiGG, VMH, KEGG or MetaCyc, so a group may be only a fragment of its pathway.

- Folate + H+ + Nicotinamide adenine dinucleotide - reduced => 7,8-Dihydrofolate + Nicotinamide adenine dinucleotide in the cytosol. Dihydrofolate:NAD+ oxidoreductase (EC 1.5.1.3), encoded by k141_311_47 or k141_342_63.
- Dihydroneopterin => 2 Amino 4 hydroxy 6 hydroxymethyl 7 8 dihydropteridine + Glycolaldehyde in the cytosol. Dihydroneopterin aldolase, encoded by k141_37_9 or k141_76_21.
- 2 Amino 4 hydroxy 6 hydroxymethyl 7 8 dihydropteridine + 4-Aminobenzoate => Dihydropteroate + H2O in the cytosol. Dihydropteroate synthase, encoded by k141_91_46.
- Folate + 2 H+ + 2 Nicotinamide adenine dinucleotide - reduced => 2 Nicotinamide adenine dinucleotide + 5,6,7,8-Tetrahydrofolate in the cytosol. 5,6,7,8-Tetrahydrofolate:NAD+ oxidoreductase (EC 1.5.1.3), encoded by k141_311_47 or k141_342_63.
- Folate + 2 H+ + 2 Nicotinamide adenine dinucleotide phosphate - reduced => 2 Nicotinamide adenine dinucleotide phosphate + 5,6,7,8-Tetrahydrofolate in the cytosol. 5,6,7,8-Tetrahydrofolate:NADP+ oxidoreductase (EC 1.5.1.3), encoded by k141_311_47 or k141_342_63.

Subsystem: Folate biosynthesis